A KEGG organism pathway
Organism: Chromobacterium paludis (Prokaryotes > Bacteria > Betaproteobacteria > Chromobacterium)
The steps and any description are KEGG's general ones. This genome's genes are matched to them by orthology.

## Reaction sequence 1
(1) ADP => dADP. dADP + Thioredoxin disulfide + H2O <=> Thioredoxin + ADP (R02017, EC 1.17.4.1). Catalysed by ribonucleoside-diphosphate reductase alpha chain: FYK34_02490, FYK34_06260; ribonucleoside-diphosphate reductase beta chain: FYK34_06240.
(2) dADP <=> dATP. ATP + dADP <=> ADP + dATP (R01137, EC 2.7.4.6). Catalysed by nucleoside-diphosphate kinase: FYK34_12170.
(3) New starting compound: GDP => dGDP. dGDP + Thioredoxin disulfide + H2O <=> GDP + Thioredoxin (R02019, EC 1.17.4.1). Catalysed by ribonucleoside-diphosphate reductase alpha chain: FYK34_02490, FYK34_06260; ribonucleoside-diphosphate reductase beta chain: FYK34_06240.
(4) dGDP <=> dGTP. ATP + dGDP <=> ADP + dGTP (R01857, EC 2.7.4.6). Catalysed by nucleoside-diphosphate kinase: FYK34_12170.
(5) New starting compound: CDP => dCDP. dCDP + Thioredoxin disulfide + H2O <=> Thioredoxin + CDP (R02024, EC 1.17.4.1). Catalysed by ribonucleoside-diphosphate reductase alpha chain: FYK34_02490, FYK34_06260; ribonucleoside-diphosphate reductase beta chain: FYK34_06240.
(6) dCDP <=> dCTP. ATP + dCDP <=> ADP + dCTP (R02326, EC 2.7.4.6). Catalysed by nucleoside-diphosphate kinase: FYK34_12170.
(7) New starting compound: UDP <=> dUDP. dUDP + Thioredoxin disulfide + H2O <=> Thioredoxin + UDP (R02018, EC 1.17.4.1). Catalysed by ribonucleoside-diphosphate reductase alpha chain: FYK34_02490, FYK34_06260; ribonucleoside-diphosphate reductase beta chain: FYK34_06240.
(8) dUDP <=> dUTP. ATP + dUDP <=> ADP + dUTP (R02331, EC 2.7.4.6). Catalysed by nucleoside-diphosphate kinase: FYK34_12170.

## Reaction sequence 2
(1) UDP <=> dUDP. Reaction R02018 (FYK34_02490, FYK34_06260, FYK34_06240), as in step 7 of reaction sequence 1.
(2) dUDP <=> dUTP. Reaction R02331 (FYK34_12170), as in step 8 of reaction sequence 1.
(3) dUTP => dUMP. dUTP + H2O <=> dUMP + Diphosphate (R02100, EC 3.6.1.23). Catalysed by dUTP diphosphatase: FYK34_09730.
(4) dUMP => dTMP. dUMP + 5,10-Methylenetetrahydrofolate <=> Dihydrofolate + dTMP (R02101, EC 2.1.1.45). Catalysed by thymidylate synthase: FYK34_00880.
(5) dTMP => dTDP. ATP + dTMP <=> ADP + dTDP (R02094, EC 2.7.4.9). Catalysed by dTMP kinase: FYK34_13070.
(6) dTDP <=> dTTP. ATP + dTDP <=> ADP + dTTP (R02093, EC 2.7.4.6). Catalysed by nucleoside-diphosphate kinase: FYK34_12170.

## Reaction sequence 3
(1) IMP => Xanthosine 5'-phosphate. IMP + NAD+ + H2O <=> Xanthosine 5'-phosphate + NADH + H+ (R01130, EC 1.1.1.205). Catalysed by IMP dehydrogenase: guaB (FYK34_01945).
(2) Xanthosine 5'-phosphate => GMP. ATP + Xanthosine 5'-phosphate + Ammonia <=> AMP + Diphosphate + GMP (R01230, EC 6.3.5.2). Catalysed by GMP synthase (glutamine-hydrolysing): guaA (FYK34_11710). Alternatively: ATP + Xanthosine 5'-phosphate + L-Glutamine + H2O <=> AMP + Diphosphate + GMP + L-Glutamate (R01231, EC 6.3.5.2). Catalysed by GMP synthase (glutamine-hydrolysing): guaA.
(3) GMP <=> GDP. ATP + GMP <=> ADP + GDP (R00332, EC 2.7.4.8). Catalysed by guanylate kinase: FYK34_13620.
(4) GDP <=> GTP. ATP + GDP <=> ADP + GTP (R00330, EC 2.7.4.6). Catalysed by nucleoside-diphosphate kinase: FYK34_12170.

## Reaction sequence 4
(1) UMP <=> UDP. ATP + UMP <=> ADP + UDP (R00158, EC 2.7.4.22). Catalysed by uridylate kinase: FYK34_06350.
(2) UDP <=> UTP. ATP + UDP <=> ADP + UTP (R00156, EC 2.7.4.6). Catalysed by nucleoside-diphosphate kinase: FYK34_12170.
(3) UTP => CTP. ATP + UTP + Ammonia <=> ADP + Orthophosphate + CTP (R00571, EC 6.3.4.2). Catalysed by CTP synthase: FYK34_11665. Alternatively: ATP + UTP + L-Glutamine + H2O <=> ADP + Orthophosphate + CTP + L-Glutamate (R00573, EC 6.3.4.2). Catalysed by CTP synthase: FYK34_11665.
(4) CTP <=> CDP. ATP + CDP <=> ADP + CTP (R00570, EC 2.7.4.6). Catalysed by nucleoside-diphosphate kinase: FYK34_12170.

## Reaction sequence 5
(1) IMP => N6-(1,2-Dicarboxyethyl)-AMP. GTP + IMP + L-Aspartate <=> GDP + Orthophosphate + N6-(1,2-Dicarboxyethyl)-AMP (R01135, EC 6.3.4.4). Catalysed by adenylosuccinate synthase: FYK34_12100.
(2) N6-(1,2-Dicarboxyethyl)-AMP => AMP. N6-(1,2-Dicarboxyethyl)-AMP <=> Fumarate + AMP (R01083, EC 4.3.2.2). Catalysed by adenylosuccinate lyase: purB (FYK34_13955).
(3) AMP <=> ADP. ATP + AMP <=> 2 ADP (R00127, EC 2.7.4.3). Catalysed by adenylate kinase: FYK34_11100.
(4) ADP <=> ATP. ATP + NDP <=> ADP + Nucleoside triphosphate (R00331, EC 2.7.4.6). Catalysed by nucleoside-diphosphate kinase: FYK34_12170.

## Reaction sequence 6 (genes listed for only part of it)
(1) AMP => IMP. Reaction R00181. No gene is listed for this step.
(2) IMP => Inosine. IMP + H2O <=> Inosine + Orthophosphate (R01126, EC 3.1.3.5). Catalysed by 5'-nucleotidase: FYK34_09735; 5'-nucleotidase: FYK34_10425; 5'/3'-nucleotidase: surE (FYK34_12865).
(3) From the substrate of step 1: AMP => Adenosine. AMP + H2O <=> Adenosine + Orthophosphate (R00183, EC 3.1.3.5). Catalysed by 5'-nucleotidase: FYK34_09735; 5'-nucleotidase: FYK34_10425; 5'/3'-nucleotidase: surE.
(4) Adenosine => Inosine. Adenosine + H2O <=> Inosine + Ammonia (R01560, EC 3.5.4.4). Catalysed by purine-nucleoside/S-methyl-5'-thioadenosine phosphorylase / adenosine deaminase: pgeF (FYK34_06040).
(5) Inosine <=> Hypoxanthine. Inosine + Orthophosphate <=> Hypoxanthine + alpha-D-Ribose 1-phosphate (R01863, EC 2.4.2.1). Catalysed by purine-nucleoside phosphorylase: deoD (FYK34_12960); purine-nucleoside/S-methyl-5'-thioadenosine phosphorylase / adenosine deaminase: pgeF.
(6) Hypoxanthine => Xanthine. Reaction R01768 or R01769. No gene is listed for this step.
(7) Xanthine => Urate. Reaction R02103 or R02107. No gene is listed for this step.

## Reaction sequence 7 (genes listed for only part of it)
(1) GMP => Guanosine. GMP + H2O <=> Guanosine + Orthophosphate (R01227, EC 3.1.3.5). Catalysed by 5'-nucleotidase: FYK34_09735; 5'-nucleotidase: FYK34_10425; 5'/3'-nucleotidase: surE.
(2) Guanosine <=> Guanine. Guanosine + Orthophosphate <=> Guanine + alpha-D-Ribose 1-phosphate (R02147, EC 2.4.2.1). Catalysed by purine-nucleoside phosphorylase: deoD; purine-nucleoside/S-methyl-5'-thioadenosine phosphorylase / adenosine deaminase: pgeF.
(3) Guanine => Xanthine. Guanine + H2O <=> Xanthine + Ammonia (R01676, EC 3.5.4.3). Catalysed by guanine deaminase: guaD (FYK34_15825).
(4) Xanthine => Urate. Reaction R02103 or R02107. No gene is listed for this step.

## Further reactions
- Adenine <=> AMP. AMP + Diphosphate <=> Adenine + 5-Phospho-alpha-D-ribose 1-diphosphate (R00190, EC 2.4.2.7). Catalysed by adenine phosphoribosyltransferase: FYK34_13630.
- Hypoxanthine => IMP. IMP + Diphosphate <=> Hypoxanthine + 5-Phospho-alpha-D-ribose 1-diphosphate (R01132, EC 2.4.2.8). Catalysed by hypoxanthine phosphoribosyltransferase: FYK34_14185.
- GMP => IMP. IMP + Ammonia + NADP+ <=> GMP + NADPH + H+ (R01134, EC 1.7.1.7). Catalysed by GMP reductase: FYK34_08790.
- dGTP => Deoxyguanosine. dGTP + H2O <=> Deoxyguanosine + Triphosphate (R01856, EC 3.1.5.1). Catalysed by dGTPase: FYK34_10390.
- dGMP => Deoxyguanosine. dGMP + H2O <=> Deoxyguanosine + Orthophosphate (R01968, EC 3.1.3.5). Catalysed by 5'-nucleotidase: FYK34_09735; 5'-nucleotidase: FYK34_10425; 5'/3'-nucleotidase: surE.
- Deoxyguanosine <=> Guanine. Deoxyguanosine + Orthophosphate <=> Guanine + 2-Deoxy-D-ribose 1-phosphate (R01969, EC 2.4.2.1). Catalysed by purine-nucleoside phosphorylase: deoD.
- Guanine => GMP. GMP + Diphosphate <=> Guanine + 5-Phospho-alpha-D-ribose 1-diphosphate (R01229, EC 2.4.2.8). Catalysed by hypoxanthine phosphoribosyltransferase: FYK34_14185.
- dGMP <=> dGDP. ATP + dGMP <=> ADP + dGDP (R02090, EC 2.7.4.8). Catalysed by guanylate kinase: FYK34_13620.
- Uracil => UMP. UMP + Diphosphate <=> Uracil + 5-Phospho-alpha-D-ribose 1-diphosphate (R00966, EC 2.4.2.9). Catalysed by uracil phosphoribosyltransferase: FYK34_12570.
- UMP => Uridine. UMP + H2O <=> Uridine + Orthophosphate (R00963, EC 3.1.3.5). Catalysed by 5'-nucleotidase: FYK34_09735; 5'-nucleotidase: FYK34_10425; 5'/3'-nucleotidase: surE.
- Uridine => UMP. ATP + Uridine <=> ADP + UMP (R00964, EC 2.7.1.48). Catalysed by uridine kinase: FYK34_01055.
- Uridine => UMP. GTP + Uridine <=> GDP + UMP (R00968, EC 2.7.1.48). Catalysed by uridine kinase: FYK34_01055.
- CMP => Cytidine. CMP + H2O <=> Cytidine + Orthophosphate (R00511, EC 3.1.3.5). Catalysed by 5'-nucleotidase: FYK34_09735; 5'-nucleotidase: FYK34_10425; 5'/3'-nucleotidase: surE.
- Cytidine => CMP. ATP + Cytidine <=> ADP + CMP (R00513, EC 2.7.1.48). Catalysed by uridine kinase: FYK34_01055.
- CMP <=> CDP. ATP + CMP <=> ADP + CDP (R00512, EC 2.7.4.25). Catalysed by CMP/dCMP kinase: FYK34_09565.
- Cytidine => CMP. GTP + Cytidine <=> GDP + CMP (R00517, EC 2.7.1.48). Catalysed by uridine kinase: FYK34_01055.
- Cytidine => Uridine. Cytidine + H2O <=> Uridine + Ammonia (R01878, EC 3.5.4.5). Catalysed by cytidine deaminase: FYK34_06450.
- dUMP => dUDP. ATP + dUMP <=> ADP + dUDP (R02098, EC 2.7.4.9). Catalysed by dTMP kinase: FYK34_13070.
- dUMP => Deoxyuridine. dUMP + H2O <=> Deoxyuridine + Orthophosphate (R02102, EC 3.1.3.5). Catalysed by 5'-nucleotidase: FYK34_09735; 5'-nucleotidase: FYK34_10425; 5'/3'-nucleotidase: surE.
- Deoxyuridine => dUMP. ATP + Deoxyuridine <=> ADP + dUMP (R02099, EC 2.7.1.21). Catalysed by thymidine kinase: FYK34_07025.
- dCMP => Deoxycytidine. dCMP + H2O <=> Deoxycytidine + Orthophosphate (R01664, EC 3.1.3.5). Catalysed by 5'-nucleotidase: FYK34_09735; 5'-nucleotidase: FYK34_10425; 5'/3'-nucleotidase: surE.
- dCMP <=> dCDP. ATP + dCMP <=> ADP + dCDP (R01665, EC 2.7.4.25). Catalysed by CMP/dCMP kinase: FYK34_09565.
- Deoxycytidine => Deoxyuridine. Deoxycytidine + H2O <=> Deoxyuridine + Ammonia (R02485, EC 3.5.4.5). Catalysed by cytidine deaminase: FYK34_06450.
- dCTP => dUTP. dCTP + H2O <=> dUTP + Ammonia (R02325, EC 3.5.4.13). Catalysed by dCTP deaminase: FYK34_12230.
- dTMP => Thymidine. dTMP + H2O <=> Thymidine + Orthophosphate (R01569, EC 3.1.3.5). Catalysed by 5'-nucleotidase: FYK34_09735; 5'-nucleotidase: FYK34_10425; 5'/3'-nucleotidase: surE.
- Thymidine => dTMP. ATP + Thymidine <=> ADP + dTMP (R01567, EC 2.7.1.21). Catalysed by thymidine kinase: FYK34_07025.
- Thymidine <=> Thymine. Thymidine + Orthophosphate <=> Thymine + 2-Deoxy-D-ribose 1-phosphate (R01570, EC 2.4.2.4). Catalysed by thymidine phosphorylase: deoA (FYK34_12970).
- dTTP => dTMP. dTTP + H2O <=> dTMP + Diphosphate (R11323, EC 3.6.1.-). Catalysed by nucleoside triphosphate pyrophosphatase: FYK34_17540.
- Adenosine <=> AMP. ATP + Adenosine <=> ADP + AMP (R00185, EC 2.7.1.20). Catalysed by adenosine kinase: FYK34_18880.
- Adenosine <=> Adenine. Adenosine + Orthophosphate <=> Adenine + alpha-D-Ribose 1-phosphate (R01561, EC 2.4.2.1). Catalysed by purine-nucleoside phosphorylase: deoD; purine-nucleoside/S-methyl-5'-thioadenosine phosphorylase / adenosine deaminase: pgeF.
- Xanthine => Xanthosine 5'-phosphate. Xanthosine 5'-phosphate + Diphosphate <=> Xanthine + 5-Phospho-alpha-D-ribose 1-diphosphate (R02142, EC 2.4.2.8). Catalysed by hypoxanthine phosphoribosyltransferase: FYK34_14185.
- Xanthosine 5'-phosphate => Xanthosine. Xanthosine 5'-phosphate + H2O <=> Xanthosine + Orthophosphate (R02719, EC 3.1.3.5). Catalysed by 5'-nucleotidase: FYK34_09735; 5'-nucleotidase: FYK34_10425; 5'/3'-nucleotidase: surE.
- Xanthosine <=> Xanthine. Xanthosine + Orthophosphate <=> Xanthine + alpha-D-Ribose 1-phosphate (R02297, EC 2.4.2.1). Catalysed by purine-nucleoside phosphorylase: deoD.
- ATP => dATP. ATP + Formate <=> dATP + CO2 + H2O (R11634, EC 1.1.98.6). Catalysed by ribonucleoside-triphosphate reductase (formate): nrdD (FYK34_06310).
- GTP => dGTP. GTP + Formate <=> dGTP + CO2 + H2O (R11633, EC 1.1.98.6). Catalysed by ribonucleoside-triphosphate reductase (formate): nrdD.
- UTP => UMP. UTP + H2O <=> UMP + Diphosphate (R00662, EC 3.6.1.-). Catalysed by nucleoside triphosphate pyrophosphatase: FYK34_17540; UTP pyrophosphatase: FYK34_16755.
- UTP => dUTP. UTP + Formate <=> dUTP + CO2 + H2O (R11635, EC 1.1.98.6). Catalysed by ribonucleoside-triphosphate reductase (formate): nrdD.
- CTP => CMP. CTP + H2O <=> CMP + Diphosphate (R00515, EC 3.6.1.-). Catalysed by nucleoside triphosphate pyrophosphatase: FYK34_17540.
- CTP => dCTP. CTP + Formate <=> dCTP + CO2 + H2O (R11636, EC 1.1.98.6). Catalysed by ribonucleoside-triphosphate reductase (formate): nrdD.
- XTP => Xanthosine 5'-phosphate. XTP + H2O <=> Xanthosine 5'-phosphate + Diphosphate (R02720, EC 3.6.1.66). Catalysed by XTP/dITP diphosphohydrolase: rdgB (FYK34_00310).
- dIDP <=> dITP. ATP + dIDP <=> ADP + dITP (R03530, EC 2.7.4.6). Catalysed by nucleoside-diphosphate kinase: FYK34_12170.
- dITP => 2'-Deoxyinosine 5'-phosphate. dITP + H2O <=> 2'-Deoxyinosine 5'-phosphate + Diphosphate (R03531, EC 3.6.1.66). Catalysed by XTP/dITP diphosphohydrolase: rdgB.
- 2'-Deoxyinosine 5'-phosphate => Deoxyinosine. 2'-Deoxyinosine 5'-phosphate + H2O <=> Deoxyinosine + Orthophosphate (R12958, EC 3.1.3.5). Catalysed by 5'-nucleotidase: FYK34_09735; 5'-nucleotidase: FYK34_10425; 5'/3'-nucleotidase: surE.
- Deoxyinosine <=> Hypoxanthine. Deoxyinosine + Orthophosphate <=> Hypoxanthine + 2-Deoxy-D-ribose 1-phosphate (R02748, EC 2.4.2.1). Catalysed by purine-nucleoside phosphorylase: deoD.
- IDP <=> ITP. ATP + IDP <=> ADP + ITP (R00722, EC 2.7.4.6). Catalysed by nucleoside-diphosphate kinase: FYK34_12170.
- dAMP <=> dADP. ATP + dAMP <=> ADP + dADP (R01547, EC 2.7.4.3). Catalysed by adenylate kinase: FYK34_11100.
- dAMP => Deoxyadenosine. dAMP + H2O <=> Deoxyadenosine + Orthophosphate (R02088, EC 3.1.3.5). Catalysed by 5'-nucleotidase: FYK34_09735; 5'-nucleotidase: FYK34_10425; 5'/3'-nucleotidase: surE.
- Deoxyadenosine <=> Adenine. Deoxyadenosine + Orthophosphate <=> Adenine + 2-Deoxy-D-ribose 1-phosphate (R02557, EC 2.4.2.1). Catalysed by purine-nucleoside phosphorylase: deoD.

This pathway is Nucleotide metabolism - Chromobacterium paludis.
KEGG pathway chrm01232
Class: Pathway map

## Modules complete in this genome
- Adenine ribonucleotide biosynthesis, IMP => ADP,ATP (M00049)
- Guanine ribonucleotide biosynthesis, IMP => GDP,GTP (M00050)
- Pyrimidine ribonucleotide biosynthesis, UMP => UDP/UTP,CDP/CTP (M00052)
- Deoxyribonucleotide biosynthesis, ADP/GDP/CDP/UDP => dATP/dGTP/dCTP/dUTP (M00053)
- Pyrimidine deoxyribonucleotide biosynthesis, UDP => dTTP (M00938)
